Pyridoxin (Vitamin B6) Biosynthesis in Shewanella pealeana ATCC 700345
Subsystem of Shewanella_pealeana_ATCC_700345_SEED_model (yw595/SEED), a genome-scale metabolic model of Shewanella pealeana ATCC 700345. It holds 10 reactions and 9 genes.

1. ATP:pyridoxal 5'-phosphotransferase, EC 2.7.1.35
   ATP + Pyridoxal <-> ADP + Pyridoxal phosphate  (cytosol)
   Genes: peg.4075

2. D-erythrose 4-phosphate:NAD+ oxidoreductase, EC 1.2.1.72
   H2O + NAD + D-Erythrose4-phosphate <-> NADH + 2 H+ + 4-Phosphoerythronate  (cytosol)
   Genes: (peg.2190) or (peg.3890) or (peg.818)

3. 4-phospho-D-erythronate:NAD+ 2-oxidoreductase, EC 1.1.1.290
   NAD + 4-Phosphoerythronate <-> NADH + H+ + 2-Oxo-3-hydroxy-4-phosphobutanoate  (cytosol)
   Genes: peg.1677

4. O-Phospho-4-hydroxy-L-threonine:2-oxoglutarate aminotransferase, EC 2.6.1.52
   2-Oxoglutarate + 4-(Phosphonooxy)-threonine <-> L-Glutamate + 2-Oxo-3-hydroxy-4-phosphobutanoate  (cytosol)
   Genes: peg.2153

5. ATP:pyridoxal 5'-phosphotransferase, EC 2.7.1.35
   ATP + PM <-> ADP + Pyridoxamine phosphate  (cytosol)
   Genes: peg.4075

6. Pyridoxamine-5'-phosphate:oxygen oxidoreductase (deaminating), EC 1.4.3.5
   H2O + O2 + Pyridoxamine phosphate -> NH3 + Pyridoxal phosphate + H2O2  (cytosol)
   Genes: peg.2585

7. ATP:pyridoxal 5'-phosphotransferase, EC 2.7.1.-, 2.7.1.35
   ATP + Pyridoxol <-> ADP + Pyridoxine phosphate  (cytosol)
   Genes: peg.4075

8. Pyridoxine 5-phosphate:oxygen oxidoreductase (deaminating), EC 1.4.3.5
   O2 + Pyridoxine phosphate -> Pyridoxal phosphate + H2O2  (cytosol)
   Genes: peg.2585

9. pyridoxine 5'-phosphate synthase, EC 2.6.99.2
   1-deoxy-D-xylulose5-phosphate + 3-Amino-2-oxopropyl phosphate -> 2 H2O + Phosphate + 2 H+ + Pyridoxine phosphate  (cytosol)
   Genes: peg.1080

10. NAD-dependent threonine 4-phosphate dehydrogenase, EC 1.1.1.262
   NAD + 4-(Phosphonooxy)-threonine <-> NADH + H+ + 2-Amino-3-oxo-4-phosphonooxybutyrate  (cytosol)
   Genes: peg.894

Genes: peg.4075, peg.2190, peg.3890, peg.818, peg.2585, peg.2153, peg.1080, peg.894, peg.1677